One subsystem of irreversible_cochliobolus_maize_leaf_community (niazchebuet/mazie_CH), a genome-scale metabolic model of an organism or community that the file does not name: 4 reactions.
The model file names no subsystems; reactions are grouped by the subsystem or pathway that their identifiers have in BiGG, VMH, KEGG or MetaCyc, so a group may be only a fragment of its pathway.

1. benzoyl-CoA benzyl alcohol O-benzoyltransferase (fwd)
   Benzyl Alcohol + Benzoylcoa => Benzyl Benzoate + CoA  (cytosol)

2. benzoyl-CoA benzyl alcohol O-benzoyltransferase (rev)
   Benzyl Benzoate + CoA => Benzyl Alcohol + Benzoylcoa  (cytosol)

3. benzoyl-CoA benzyl alcohol O-benzoyltransferase (fwd)
   Benzyl Alcohol + Benzoylcoa => Benzyl Benzoate + CoA  (d)

4. benzoyl-CoA benzyl alcohol O-benzoyltransferase (rev)
   Benzyl Benzoate + CoA => Benzyl Alcohol + Benzoylcoa  (d)

Subsystem: volatile benzenoid biosynthesis I (ester formation)